One subsystem of AGORA2 Enterococcus faecalis B1376, a genome-scale metabolic model of Enterococcus faecalis B1376, version 2.01: 109 reactions and 6 genes.

- 2-methylpropionyl-ACP,isobutyryl-ACP + H+ + Malonyl-[acyl-carrier protein] -> 4-methyl-3-oxo-pentanoyl-ACP + acyl carrier protein + CO2 in the cytosol. 2-methylpropionyl-ACPmalonyl-[acyl-carrier-protein] C-acyltransferase (decarboxylating) (EC 2.3.1.41), encoded by (QAK_RS12430 or QAK_RS12655) and QAK_RS12455.
- 4-methyl-3-oxo-pentanoyl-ACP + H+ + NADPH <-> 4-methyl-3-hydroxy-pentanoyl-ACP + NADP+ in the cytosol. 4-methyl-3-oxo-pentanoyl-ACPNADP+ oxidoreductase (EC 1.1.1.100), encoded by QAK_RS12435.
- 3-methylbutanoyl-ACP,isovaleryl-ACP + H+ + Malonyl-[acyl-carrier protein] -> 5-methyl-3-oxo-hexanoyl-ACP + acyl carrier protein + CO2 in the cytosol. 3-methylbutanoyl-ACPmalonyl-[acyl-carrier-protein] C-acyltransferase (decarboxylating) (EC 2.3.1.41), encoded by (QAK_RS12430 or QAK_RS12655) and QAK_RS12455.
- 5-methyl-3-oxo-hexanoyl-ACP + H+ + NADPH <-> 5-methyl-3-hydroxy-hexanoyl-ACP + NADP+ in the cytosol. 5-methyl-3-oxo-hexanoyl-ACPNADP+ oxidoreductase (EC 1.1.1.100), encoded by QAK_RS12435.
- 5-methyl-3-hydroxy-hexanoyl-ACP -> 5-methyl-trans-hex-2-enoyl-ACP + H2O in the cytosol. 5-methyl-3-hydroxy-hexanoyl-ACP hydro-lyase (EC 4.2.1.59), no gene assigned.
- 5-methyl-trans-hex-2-enoyl-ACP + H+ + NADH -> 5-methyl-hexanoyl-ACP + NAD+ in the cytosol. 5-methyl-trans-hex-2-enoyl-ACPNAD+ oxidoreductase (A-specific) (EC 1.3.1.9), encoded by QAK_RS12650.
- 5-methyl-hexanoyl-ACP + H+ + Malonyl-[acyl-carrier protein] -> 7-methyl-3-oxo-octanoyl-ACP + acyl carrier protein + CO2 in the cytosol. 5-methyl-hexanoyl-ACPmalonyl-[acyl-carrier-protein] C-acyltransferase (decarboxylating) (EC 2.3.1.41), encoded by (QAK_RS12430 or QAK_RS12655) and QAK_RS12455.
- 7-methyl-3-oxo-octanoyl-ACP + H+ + NADPH <-> 7-methyl-3-hydroxy-octanoyl-ACP + NADP+ in the cytosol. 7-methyl-3-oxo-octanoyl-ACPNADP+ oxidoreductase (EC 1.1.1.100), encoded by QAK_RS12435.
- 7-methyl-3-hydroxy-octanoyl-ACP -> 7-methyl-trans-oct-2-enoyl-ACP + H2O in the cytosol. 7-methyl-3-hydroxy-octanoyl-ACP hydro-lyase (EC 4.2.1.59), no gene assigned.
- 7-methyl-trans-oct-2-enoyl-ACP + H+ + NADH -> 7-methyl-octanoyl-ACP + NAD+ in the cytosol. 7-methyl-trans-oct-2-enoyl-ACPNAD+ oxidoreductase (A-specific) (EC 1.3.1.9), encoded by QAK_RS12650.
- 7-methyl-octanoyl-ACP + H+ + Malonyl-[acyl-carrier protein] -> 9-methyl-3-oxo-decanoyl-ACP + acyl carrier protein + CO2 in the cytosol. 7-methyl-octanoyl-ACPmalonyl-[acyl-carrier-protein] C-acyltransferase (decarboxylating) (EC 2.3.1.41), encoded by QAK_RS12455 and (QAK_RS12430 or QAK_RS12655).
- 9-methyl-3-oxo-decanoyl-ACP + H+ + NADPH <-> 9-methyl-3-hydroxy-decanoyl-ACP + NADP+ in the cytosol. 9-methyl-3-oxo-decanoyl-ACPNADP+ oxidoreductase (EC 1.1.1.100), encoded by QAK_RS12435.
- 9-methyl-3-hydroxy-decanoyl-ACP -> 9-methyl-trans-dec-2-enoyl-ACP + H2O in the cytosol. 9-methyl-3-hydroxy-decanoyl-ACP hydro-lyase (EC 4.2.1.59), no gene assigned.
- 9-methyl-trans-dec-2-enoyl-ACP + H+ + NADH -> 9-methyl-decanoyl-ACP + NAD+ in the cytosol. 9-methyl-trans-dec-2-enoyl-ACPNAD+ oxidoreductase (A-specific) (EC 1.3.1.9), encoded by QAK_RS12650.
- 9-methyl-decanoyl-ACP + H+ + Malonyl-[acyl-carrier protein] -> 11-methyl-3-oxo-dodecanoyl-ACP + acyl carrier protein + CO2 in the cytosol. 9-methyl-decanoyl-ACPmalonyl-[acyl-carrier-protein] C-acyltransferase (decarboxylating) (EC 2.3.1.41), encoded by (QAK_RS12655 or QAK_RS12430) and QAK_RS12455.
- 11-methyl-3-oxo-dodecanoyl-ACP + H+ + NADPH <-> 11-methyl-3-hydroxy-dodecanoyl-ACP + NADP+ in the cytosol. 11-methyl-3-oxo-dodecanoyl-ACPNADP+ oxidoreductase (EC 1.1.1.100), encoded by QAK_RS12435.
- 11-methyl-3-hydroxy-dodecanoyl-ACP -> 11-methyl-trans-dodec-2-enoyl-ACP + H2O in the cytosol. 11-methyl-3-hydroxy-dodecanoyl-ACP hydro-lyase (EC 4.2.1.59), no gene assigned.
- 11-methyl-trans-dodec-2-enoyl-ACP + H+ + NADH -> 11-methyl-dodecanoyl-ACP + NAD+ in the cytosol. 11-methyl-trans-dodec-2-enoyl-ACPNAD+ oxidoreductase (A-specific) (EC 1.3.1.9), encoded by QAK_RS12650.
- 11-methyl-dodecanoyl-ACP + H+ + Malonyl-[acyl-carrier protein] -> 13-methyl-3-oxo-tetra-decanoyl-ACP + acyl carrier protein + CO2 in the cytosol. 11-methyl-dodecanoyl-ACPmalonyl-[acyl-carrier-protein] C-acyltransferase (decarboxylating) (EC 2.3.1.41), encoded by (QAK_RS12430 or QAK_RS12655) and QAK_RS12455.
- 13-methyl-3-oxo-tetra-decanoyl-ACP + H+ + NADPH <-> 13-methyl-3-hydroxy-tetra-decanoyl-ACP + NADP+ in the cytosol. 13-methyl-3-oxo-tetra-decanoyl-ACPNADP+ oxidoreductase (EC 1.1.1.100), encoded by QAK_RS12435.
- 13-methyl-3-hydroxy-tetra-decanoyl-ACP -> 13-methyl-trans-tetra-dec-2-enoyl-ACP + H2O in the cytosol. 13-methyl-3-hydroxy-tetra-decanoyl-ACP hydro-lyase (EC 4.2.1.59), no gene assigned.
- 13-methyl-trans-tetra-dec-2-enoyl-ACP + H+ + NADH -> 13-methyl-tetra-decanoyl-ACP + NAD+ in the cytosol. 13-methyl-trans-tetra-dec-2-enoyl-ACPNAD+ oxidoreductase (A-specific) (EC 1.3.1.9), encoded by QAK_RS12650.
- 13-methyl-tetra-decanoyl-ACP + H+ + Malonyl-[acyl-carrier protein] -> 15-methyl-3-oxo-hexa-decanoyl-ACP + acyl carrier protein + CO2 in the cytosol. 13-methyl-tetra-decanoyl-ACPmalonyl-[acyl-carrier-protein] C-acyltransferase (decarboxylating) (EC 2.3.1.41), encoded by (QAK_RS12655 or QAK_RS12430) and QAK_RS12455.
- 15-methyl-3-oxo-hexa-decanoyl-ACP + H+ + NADPH <-> 15-methyl-3-hydroxy-hexa-decanoyl-ACP + NADP+ in the cytosol. 15-methyl-3-oxo-hexa-decanoyl-ACPNADP+ oxidoreductase (EC 1.1.1.100), encoded by QAK_RS12435.
- 15-methyl-3-hydroxy-hexa-decanoyl-ACP -> 15-methyl-trans-hexa-dec-2-enoyl-ACP + H2O in the cytosol. 15-methyl-3-hydroxy-hexa-decanoyl-ACP hydro-lyase (EC 4.2.1.59), no gene assigned.
- 15-methyl-trans-hexa-dec-2-enoyl-ACP + H+ + NADH -> 15-methyl-hexa-decanoyl-ACP + NAD+ in the cytosol. 15-methyl-trans-hexa-dec-2-enoyl-ACPNAD+ oxidoreductase (A-specific) (EC 1.3.1.9), encoded by QAK_RS12650.
- 2-methylbutanoyl-ACP,2-methylbutyryl-ACP + H+ + Malonyl-[acyl-carrier protein] -> 4-methyl-3-oxo-hexanoyl-ACP + acyl carrier protein + CO2 in the cytosol. 4-methyl-3-oxo-hexanoyl-ACPmalonyl-[acyl-carrier-protein] C-acyltransferase (decarboxylating) (EC 2.3.1.41), encoded by QAK_RS12455 and (QAK_RS12655 or QAK_RS12430).
- 4-methyl-3-oxo-hexanoyl-ACP + H+ + NADPH <-> 4-methyl-3-hydroxy-hexanoyl-ACP + NADP+ in the cytosol. 4-methyl-3-oxo-hexanoyl-ACPNADP+ oxidoreductase (EC 1.1.1.100), encoded by QAK_RS12435.
- 4-methyl-3-hydroxy-hexanoyl-ACP -> 4-methyl-trans-hex-2-enoyl-ACP + H2O in the cytosol. 4-methyl-3-hydroxy-hexanoyl-ACP hydro-lyase (EC 4.2.1.59), no gene assigned.
- 4-methyl-trans-hex-2-enoyl-ACP + H+ + NADH -> 4-methyl-hexanoyl-ACP + NAD+ in the cytosol. 4-methyl-trans-hex-2-enoyl-ACPNAD+ oxidoreductase (A-specific) (EC 1.3.1.9), encoded by QAK_RS12650.
- 4-methyl-hexanoyl-ACP + H+ + Malonyl-[acyl-carrier protein] -> 6-methyl-3-oxo-octanoyl-ACP + acyl carrier protein + CO2 in the cytosol. 4-methyl-hexanoyl-ACPmalonyl-[acyl-carrier-protein] C-acyltransferase (decarboxylating) (EC 2.3.1.41), encoded by QAK_RS12455 and (QAK_RS12430 or QAK_RS12655).
- 6-methyl-3-oxo-octanoyl-ACP + H+ + NADPH <-> 6-methyl-3-hydroxy-octanoyl-ACP + NADP+ in the cytosol. 6-methyl-3-oxo-octanoyl-ACPNADP+ oxidoreductase (EC 1.1.1.100), encoded by QAK_RS12435.
- 6-methyl-3-hydroxy-octanoyl-ACP -> 6-methyl-trans-oct-2-enoyl-ACP + H2O in the cytosol. 6-methyl-3-hydroxy-octanoyl-ACP hydro-lyase (EC 4.2.1.59), no gene assigned.
- 6-methyl-trans-oct-2-enoyl-ACP + H+ + NADH -> 6-methyl-octanoyl-ACP + NAD+ in the cytosol. 6-methyl-trans-oct-2-enoyl-ACPNAD+ oxidoreductase (A-specific) (EC 1.3.1.9), encoded by QAK_RS12650.
- 6-methyl-octanoyl-ACP + H+ + Malonyl-[acyl-carrier protein] -> 8-methyl-3-oxo-decanoyl-ACP + acyl carrier protein + CO2 in the cytosol. 6-methyl-octanoyl-ACPmalonyl-[acyl-carrier-protein] C-acyltransferase (decarboxylating) (EC 2.3.1.41), encoded by (QAK_RS12430 or QAK_RS12655) and QAK_RS12455.
- 8-methyl-3-oxo-decanoyl-ACP + H+ + NADPH <-> 8-methyl-3-hydroxy-decanoyl-ACP + NADP+ in the cytosol. 8-methyl-3-oxo-decanoyl-ACPNADP+ oxidoreductase (EC 1.1.1.100), encoded by QAK_RS12435.
- 8-methyl-3-hydroxy-decanoyl-ACP -> 8-methyl-trans-dec-2-enoyl-ACP + H2O in the cytosol. 8-methyl-3-hydroxy-decanoyl-ACP hydro-lyase (EC 4.2.1.59), no gene assigned.
- 8-methyl-trans-dec-2-enoyl-ACP + H+ + NADH -> 8-methyl-decanoyl-ACP + NAD+ in the cytosol. 8-methyl-trans-dec-2-enoyl-ACPNAD+ oxidoreductase (A-specific) (EC 1.3.1.9), encoded by QAK_RS12650.
- 8-methyl-decanoyl-ACP + H+ + Malonyl-[acyl-carrier protein] -> 10-methyl-3-oxo-dodecanoyl-ACP + acyl carrier protein + CO2 in the cytosol. 8-methyl-decanoyl-ACPmalonyl-[acyl-carrier-protein] C-acyltransferase (decarboxylating) (EC 2.3.1.41), encoded by (QAK_RS12430 or QAK_RS12655) and QAK_RS12455.
- 10-methyl-3-oxo-dodecanoyl-ACP + H+ + NADPH <-> 10-methyl-3-hydroxy-dodecanoyl-ACP + NADP+ in the cytosol. 10-methyl-3-oxo-dodecanoyl-ACPNADP+ oxidoreductase (EC 1.1.1.100), encoded by QAK_RS12435.
- 10-methyl-3-hydroxy-dodecanoyl-ACP -> 10-methyl-trans-dodec-2-enoyl-ACP + H2O in the cytosol. 10-methyl-3-hydroxy-dodecanoyl-ACP hydro-lyase (EC 4.2.1.59), no gene assigned.
- 10-methyl-trans-dodec-2-enoyl-ACP + H+ + NADH -> 10-methyl-dodecanoyl-ACP + NAD+ in the cytosol. 10-methyl-trans-dodec-2-enoyl-ACPNAD+ oxidoreductase (A-specific) (EC 1.3.1.9), encoded by QAK_RS12650.
- 10-methyl-dodecanoyl-ACP + H+ + Malonyl-[acyl-carrier protein] -> 12-methyl-3-oxo-tetra-decanoyl-ACP + acyl carrier protein + CO2 in the cytosol. 10-methyl-dodecanoyl-ACPmalonyl-[acyl-carrier-protein] C-acyltransferase (decarboxylating) (EC 2.3.1.41), encoded by (QAK_RS12655 or QAK_RS12430) and QAK_RS12455.
- 12-methyl-3-oxo-tetra-decanoyl-ACP + H+ + NADPH <-> 12-methyl-3-hydroxy-tetra-decanoyl-ACP + NADP+ in the cytosol. 12-methyl-3-oxo-tetra-decanoyl-ACPNADP+ oxidoreductase (EC 1.1.1.100), encoded by QAK_RS12435.
- 12-methyl-3-hydroxy-tetra-decanoyl-ACP -> 12-methyl-trans-tetra-dec-2-enoyl-ACP + H2O in the cytosol. 12-methyl-3-hydroxy-tetra-decanoyl-ACP hydro-lyase (EC 4.2.1.59), no gene assigned.
- 12-methyl-trans-tetra-dec-2-enoyl-ACP + H+ + NADH -> 12-methyl-tetra-decanoyl-ACP + NAD+ in the cytosol. 12-methyl-trans-tetra-dec-2-enoyl-ACPNAD+ oxidoreductase (A-specific) (EC 1.3.1.9), encoded by QAK_RS12650.
- 12-methyl-tetra-decanoyl-ACP + H+ + Malonyl-[acyl-carrier protein] -> 14-methyl-3-oxo-hexa-decanoyl-ACP + acyl carrier protein + CO2 in the cytosol. 12-methyl-tetra-decanoyl-ACPmalonyl-[acyl-carrier-protein] C-acyltransferase (decarboxylating) (EC 2.3.1.41), encoded by (QAK_RS12430 or QAK_RS12655) and QAK_RS12455.
- 14-methyl-3-oxo-hexa-decanoyl-ACP + H+ + NADPH <-> 14-methyl-3-hydroxy-hexa-decanoyl-ACP + NADP+ in the cytosol. 14-methyl-3-oxo-hexa-decanoyl-ACPNADP+ oxidoreductase (EC 1.1.1.100), encoded by QAK_RS12435.
- 14-methyl-3-hydroxy-hexa-decanoyl-ACP -> 14-methyl-trans-hexa-dec-2-enoyl-ACP + H2O in the cytosol. 14-methyl-3-hydroxy-hexa-decanoyl-ACP hydro-lyase (EC 4.2.1.59), no gene assigned.
- 14-methyl-trans-hexa-dec-2-enoyl-ACP + H+ + NADH -> 14-methyl-hexa-decanoyl-ACP + NAD+ in the cytosol. 14-methyl-trans-hexa-dec-2-enoyl-ACPNAD+ oxidoreductase (A-specific) (EC 1.3.1.9), encoded by QAK_RS12650.
- 10-methyl-trans-undec-2-enoyl-ACP + H+ + NADH -> 10-methyl-undecanoyl-ACP + NAD+ in the cytosol. 10-methyl-trans-undec-2-enoyl-ACPNAD+ oxidoreductase (A-specific) (EC 1.3.1.9), encoded by QAK_RS12650.
- 10-methyl-undecanoyl-ACP + H+ + Malonyl-[acyl-carrier protein] -> 12-methyl-3-oxo-tridecanoyl-ACP + acyl carrier protein + CO2 in the cytosol. 10-methyl-undecanoyl-ACPmalonyl-[acyl-carrier-protein] C-acyltransferase (decarboxylating) (EC 2.3.1.41), encoded by QAK_RS12455 and (QAK_RS12430 or QAK_RS12655).
- 12-methyl-3-oxo-tridecanoyl-ACP + H+ + NADPH <-> 12-methyl-3-hydroxy-tridecanoyl-ACP + NADP+ in the cytosol. 12-methyl-3-oxo-tridecanoyl-ACPNADP+ oxidoreductase (EC 1.1.1.100), encoded by QAK_RS12435.
- 12-methyl-trans-tridec-2-enoyl-ACP + H+ + NADH -> 12-methyl-tridecanoyl-ACP + NAD+ in the cytosol. 12-methyl-trans-tridec-2-enoyl-ACPNAD+ oxidoreductase (A-specific) (EC 1.3.1.9), encoded by QAK_RS12650.
- 12-methyl-tridecanoyl-ACP + H+ + Malonyl-[acyl-carrier protein] -> 14-methyl-3-oxo-pentadecanoyl-ACP + acyl carrier protein + CO2 in the cytosol. 12-methyl-tridecanoyl-ACPmalonyl-[acyl-carrier-protein] C-acyltransferase (decarboxylating) (EC 2.3.1.41), encoded by (QAK_RS12430 or QAK_RS12655) and QAK_RS12455.
- 14-methyl-3-oxo-pentadecanoyl-ACP + H+ + NADPH <-> 14-methyl-3-hydroxy-pentadecanoyl-ACP + NADP+ in the cytosol. 14-methyl-3-oxo-pentadecanoyl-ACPNADP+ oxidoreductase (EC 1.1.1.100), encoded by QAK_RS12435.
- 14-methyl-trans-pentadec-2-enoyl-ACP + H+ + NADH -> 14-methyl-pentadecanoyl-ACP + NAD+ in the cytosol. 14-methyl-trans-pentadec-2-enoyl-ACPNAD+ oxidoreductase (A-specific) (EC 1.3.1.9), encoded by QAK_RS12650.
- 4-methyl-trans-pent-2-enoyl-ACP + H+ + NADH -> 4-methyl-pentanoyl-ACP + NAD+ in the cytosol. 4-methyl-trans-pent-2-enoyl-ACPNAD+ oxidoreductase (A-specific) (EC 1.3.1.9), encoded by QAK_RS12650.
- 4-methyl-pentanoyl-ACP + H+ + Malonyl-[acyl-carrier protein] -> 6-methyl-3-oxo-heptanoyl-ACP + acyl carrier protein + CO2 in the cytosol. 4-methyl-pentanoyl-ACPmalonyl-[acyl-carrier-protein] C-acyltransferase (decarboxylating) (EC 2.3.1.41), encoded by (QAK_RS12430 or QAK_RS12655) and QAK_RS12455.
- 6-methyl-3-oxo-heptanoyl-ACP + H+ + NADPH <-> 6-methyl-3-hydroxy-heptanoyl-ACP + NADP+ in the cytosol. 6-methyl-3-oxo-heptanoyl-ACPNADP+ oxidoreductase (EC 1.1.1.100), encoded by QAK_RS12435.
- 6-methyl-trans-hept-2-enoyl-ACP + H+ + NADH -> 6-methyl-heptanoyl-ACP + NAD+ in the cytosol. 6-methyl-trans-hept-2-enoyl-ACPNAD+ oxidoreductase (A-specific) (EC 1.3.1.9), encoded by QAK_RS12650.
- 6-methyl-heptanoyl-ACP + H+ + Malonyl-[acyl-carrier protein] -> 8-methyl-3-oxo-nonanoyl-ACP + acyl carrier protein + CO2 in the cytosol. 6-methyl-heptanoyl-ACPmalonyl-[acyl-carrier-protein] C-acyltransferase (decarboxylating) (EC 2.3.1.41), encoded by QAK_RS12455 and (QAK_RS12655 or QAK_RS12430).
- 8-methyl-3-oxo-nonanoyl-ACP + H+ + NADPH <-> 8-methyl-3-hydroxy-nonanoyl-ACP + NADP+ in the cytosol. 8-methyl-3-oxo-nonanoyl-ACPNADP+ oxidoreductase (EC 1.1.1.100), encoded by QAK_RS12435.
- 8-methyl-trans-non-2-enoyl-ACP + H+ + NADH -> 8-methyl-nonanoyl-ACP + NAD+ in the cytosol. 8-methyl-trans-non-2-enoyl-ACPNAD+ oxidoreductase (A-specific) (EC 1.3.1.9), encoded by QAK_RS12650.
- 8-methyl-nonanoyl-ACP + H+ + Malonyl-[acyl-carrier protein] -> 10-methyl-3-oxo-undecanoyl-ACP + acyl carrier protein + CO2 in the cytosol. 8-methyl-nonanoyl-ACPmalonyl-[acyl-carrier-protein] C-acyltransferase (decarboxylating) (EC 2.3.1.41), encoded by (QAK_RS12430 or QAK_RS12655) and QAK_RS12455.
- 10-methyl-3-oxo-undecanoyl-ACP + H+ + NADPH <-> 10-methyl-3-hydroxy-undecanoyl-ACP + NADP+ in the cytosol. 10-methyl-3-oxo-undecanoyl-ACPNADP+ oxidoreductase (EC 1.1.1.100), encoded by QAK_RS12435.
- ATP + CoA + tetradecanoate (n-C14:0) -> AMP + Diphosphate + Tetradecanoyl-CoA (n-C14:0CoA) in the cytosol. Fatty-Acid- Coenzyme A Ligase (Tetradecanoate) (EC 6.2.1.3), encoded by QAK_RS13465.
- ATP + CoA + Hexadecanoate (n-C16:0) -> AMP + Palmitoyl-CoA (n-C16:0CoA) + Diphosphate in the cytosol. C160 Fatty Acid Activation (EC 6.2.1.3), encoded by QAK_RS13465.
- ATP + CoA + Hexadecenoate (n-C16:1) <-> AMP + Hexadecenoyl-CoA (n-C16:1CoA) + Diphosphate in the cytosol. Fatty-Acid- Coenzyme A Ligase (Hexadecenoate), encoded by QAK_RS13465.
- ATP + CoA + octadecanoate (n-C18:0) -> AMP + Diphosphate + Stearoyl-CoA (n-C18:0CoA) in the cytosol. C180 Fatty Acid Activation (EC 6.2.1.3), encoded by QAK_RS13465.
- ATP + CoA + octadecenoate (n-C18:1) -> AMP + Octadecenoyl-CoA (n-C18:1CoA) + Diphosphate in the cytosol. C181 Fatty Acid Activation (EC 6.2.1.3), encoded by QAK_RS13465.
- ATP + CoA + Fatty acid (Anteiso-C15:0) <-> fa4coa,Anteiso-C15:0 CoA Anteisopentadecanoyl-CoA + AMP + Diphosphate in the cytosol. fatty-acid--CoA ligase (ANTEISO15) (EC 6.2.1.3), encoded by QAK_RS13465.
- ATP + CoA + Fatty acid (Anteiso-C17:0) <-> fa12coa,Anteiso-C17:0 CoA Anteisoheptadecanoyl-CoA + AMP + Diphosphate in the cytosol. fatty-acid--CoA ligase (ANTEISO17) (EC 6.2.1.3), encoded by QAK_RS13465.
- ATP + CoA + Fatty acid (Iso-C14:0) <-> AMP + fa1coa,Iso-C14:0 CoA Isotetradecanoyl-CoA + Diphosphate in the cytosol. fatty-acid--CoA ligase (ISO14) (EC 6.2.1.3), encoded by QAK_RS13465.
- ATP + CoA + Fatty acid (Iso-C15:0) <-> AMP + fa3coa,Iso-C15:0 CoA Isopentadecanoyl-CoA + Diphosphate in the cytosol. fatty-acid--CoA ligase (ISO15) (EC 6.2.1.3), encoded by QAK_RS13465.
- ATP + CoA + Fatty acid (iso-C16:0) <-> AMP + fa6coa,Iso-C16:0 CoA Isohexadecanoyl-CoA + Diphosphate in the cytosol. fatty-acid--CoA ligase (ISO16) (EC 6.2.1.3), encoded by QAK_RS13465.
- ATP + CoA + Fatty acid (Iso-C17:0) <-> AMP + fa11coa, Iso-C17:0 CoA Isoheptadecanoyl-CoA + Diphosphate in the cytosol. fatty-acid--CoA ligase (ISO17) (EC 6.2.1.3), encoded by QAK_RS13465.
- Acetyl-ACP + H+ + Malonyl-[acyl-carrier protein] -> acyl carrier protein + Acetoacetyl-ACP + CO2 in the cytosol. beta-ketoacyl-ACP synthase (EC 2.3.1.41), encoded by QAK_RS12455 and (QAK_RS12655 or QAK_RS12430).
- Acetoacetyl-ACP + H+ + NADPH <-> (3R)-3-Hydroxyacyl-[acyl-carrier protein] + NADP+ in the cytosol. 3-oxoacyl-[acyl-carrier-protein] reductase (n-C4:0) (EC 1.1.1.100), encoded by QAK_RS12435.
- (3R)-3-Hydroxyacyl-[acyl-carrier protein] -> But-2-enoyl-[acyl-carrier protein] + H2O in the cytosol. 3-hydroxyacyl-[acyl-carrier-protein] dehydratase (n-C4:0) (EC 4.2.1.59), no gene assigned.
- But-2-enoyl-[acyl-carrier protein] + H+ + NADH -> Butyryl-ACP (n-C4:0ACP) + NAD+ in the cytosol. enoyl-[acyl-carrier-protein] reductase (NADH) (n-C4:0) (EC 1.3.1.9), encoded by QAK_RS12650.
- Butyryl-ACP (n-C4:0ACP) + H+ + Malonyl-[acyl-carrier protein] -> 3-Oxohexanoyl-[acyl-carrier protein] + acyl carrier protein + CO2 in the cytosol. 3-oxoacyl-[acyl-carrier-protein] synthase (n-C6:0) (EC 2.3.1.41), encoded by (QAK_RS12430 or QAK_RS12655) and QAK_RS12455.
- 3-Oxohexanoyl-[acyl-carrier protein] + H+ + NADPH <-> (R)-3-Hydroxyhexanoyl-[acyl-carrier protein] + NADP+ in the cytosol. 3-oxoacyl-[acyl-carrier-protein] reductase (n-C6:0) (EC 1.1.1.100), encoded by QAK_RS12435.
- (R)-3-Hydroxyhexanoyl-[acyl-carrier protein] -> H2O + trans-Hex-2-enoyl-[acyl-carrier protein] in the cytosol. 3-hydroxyacyl-[acyl-carrier-protein] dehydratase (n-C6:0) (EC 4.2.1.59), no gene assigned.
- H+ + NADH + trans-Hex-2-enoyl-[acyl-carrier protein] -> Hexanoyl-ACP (n-C6:0ACP) + NAD+ in the cytosol. enoyl-[acyl-carrier-protein] reductase (NADH) (n-C6:0) (EC 1.3.1.9), encoded by QAK_RS12650.
- H+ + Hexanoyl-ACP (n-C6:0ACP) + Malonyl-[acyl-carrier protein] -> 3-Oxooctanoyl-[acyl-carrier protein] + acyl carrier protein + CO2 in the cytosol. 3-oxoacyl-[acyl-carrier-protein] synthase (n-C8:0) (EC 2.3.1.41), encoded by QAK_RS12455 and (QAK_RS12655 or QAK_RS12430).
- 3-Oxooctanoyl-[acyl-carrier protein] + H+ + NADPH <-> (R)-3-Hydroxyoctanoyl-[acyl-carrier protein] + NADP+ in the cytosol. 3-oxoacyl-[acyl-carrier-protein] reductase (n-C8:0) (EC 1.1.1.100), encoded by QAK_RS12435.
- (R)-3-Hydroxyoctanoyl-[acyl-carrier protein] -> H2O + trans-Oct-2-enoyl-[acyl-carrier protein] in the cytosol. 3-hydroxyacyl-[acyl-carrier-protein] dehydratase (n-C8:0) (EC 4.2.1.59), no gene assigned.
- H+ + NADH + trans-Oct-2-enoyl-[acyl-carrier protein] -> NAD+ + Octanoyl-ACP (n-C8:0ACP) in the cytosol. enoyl-[acyl-carrier-protein] reductase (NADH) (n-C8:0) (EC 1.3.1.9), encoded by QAK_RS12650.
- H+ + Malonyl-[acyl-carrier protein] + Octanoyl-ACP (n-C8:0ACP) -> 3-Oxodecanoyl-[acyl-carrier protein] + acyl carrier protein + CO2 in the cytosol. 3-oxoacyl-[acyl-carrier-protein] synthase (n-C10:0) (EC 2.3.1.41), encoded by QAK_RS12455 and (QAK_RS12655 or QAK_RS12430).
- 3-Oxodecanoyl-[acyl-carrier protein] + H+ + NADPH <-> (R)-3-Hydroxydecanoyl-[acyl-carrier protein] + NADP+ in the cytosol. 3-oxoacyl-[acyl-carrier-protein] reductase (n-C10:0) (EC 1.1.1.100), encoded by QAK_RS12435.
- (R)-3-Hydroxydecanoyl-[acyl-carrier protein] -> H2O + trans-Dec-2-enoyl-[acyl-carrier protein] in the cytosol. 3-hydroxyacyl-[acyl-carrier-protein] dehydratase (n-C10:0) (EC 4.2.1.59), no gene assigned.
- H+ + NADH + trans-Dec-2-enoyl-[acyl-carrier protein] -> Decanoyl-ACP (n-C10:0ACP) + NAD+ in the cytosol. enoyl-[acyl-carrier-protein] reductase (NADH) (n-C10:0) (EC 1.3.1.9), encoded by QAK_RS12650.
- Decanoyl-ACP (n-C10:0ACP) + H+ + Malonyl-[acyl-carrier protein] -> 3-Oxododecanoyl-[acyl-carrier protein] + acyl carrier protein + CO2 in the cytosol. 3-oxoacyl-[acyl-carrier-protein] synthase (n-C12:0) (EC 2.3.1.41), encoded by QAK_RS12455 and (QAK_RS12655 or QAK_RS12430).
- 3-Oxododecanoyl-[acyl-carrier protein] + H+ + NADPH <-> (R)-3-Hydroxydodecanoyl-[acyl-carrier protein] + NADP+ in the cytosol. 3-oxoacyl-[acyl-carrier-protein] reductase (n-C12:0) (EC 1.1.1.100), encoded by QAK_RS12435.
- (R)-3-Hydroxydodecanoyl-[acyl-carrier protein] -> H2O + trans-Dodec-2-enoyl-[acyl-carrier protein] in the cytosol. 3-hydroxyacyl-[acyl-carrier-protein] dehydratase (n-C12:0) (EC 4.2.1.59), no gene assigned.
- H+ + NADH + trans-Dodec-2-enoyl-[acyl-carrier protein] -> Dodecanoyl-ACP (n-C12:0ACP) + NAD+ in the cytosol. enoyl-[acyl-carrier-protein] reductase (NADH) (n-C12:0) (EC 1.3.1.9), encoded by QAK_RS12650.
- Dodecanoyl-ACP (n-C12:0ACP) + H+ + Malonyl-[acyl-carrier protein] -> 3-Oxotetradecanoyl-[acyl-carrier protein] + acyl carrier protein + CO2 in the cytosol. 3-oxoacyl-[acyl-carrier-protein] synthase (n-C14:0) (EC 2.3.1.41), encoded by (QAK_RS12430 or QAK_RS12655) and QAK_RS12455.
- 3-Oxotetradecanoyl-[acyl-carrier protein] + H+ + NADPH <-> (R)-3-Hydroxytetradecanoyl-[acyl-carrier protein] + NADP+ in the cytosol. 3-oxoacyl-[acyl-carrier-protein] reductase (n-C14:0) (EC 1.1.1.100), encoded by QAK_RS12435.
- (R)-3-Hydroxytetradecanoyl-[acyl-carrier protein] -> H2O + trans-Tetradec-2-enoyl-[acyl-carrier protein] in the cytosol. 3-hydroxyacyl-[acyl-carrier-protein] dehydratase (n-C14:0) (EC 4.2.1.59), no gene assigned.
- H+ + NADH + trans-Tetradec-2-enoyl-[acyl-carrier protein] -> Myristoyl-ACP (n-C14:0ACP) + NAD+ in the cytosol. enoyl-[acyl-carrier-protein] reductase (NADH) (n-C14:0) (EC 1.3.1.9), encoded by QAK_RS12650.
- H+ + Malonyl-[acyl-carrier protein] + Myristoyl-ACP (n-C14:0ACP) -> 3-Oxohexadecanoyl-[acyl-carrier protein] + acyl carrier protein + CO2 in the cytosol. 3-oxoacyl-[acyl-carrier-protein] synthase (n-C16:0) (EC 2.3.1.41), encoded by QAK_RS12455 and (QAK_RS12655 or QAK_RS12430).
- 3-Oxohexadecanoyl-[acyl-carrier protein] + H+ + NADPH <-> R-3-hydroxypalmitoyl-[acyl-carrier protein] + NADP+ in the cytosol. 3-oxoacyl-[acyl-carrier-protein] reductase (n-C16:0) (EC 1.1.1.100), encoded by QAK_RS12435.
- R-3-hydroxypalmitoyl-[acyl-carrier protein] -> H2O + trans-Hexadec-2-enoyl-[acyl-carrier protein] in the cytosol. 3-hydroxyacyl-[acyl-carrier-protein] dehydratase (n-C16:0) (EC 4.2.1.59), no gene assigned.
- H+ + NADH + trans-Hexadec-2-enoyl-[acyl-carrier protein] -> NAD+ + Palmitoyl-ACP (n-C16:0ACP) in the cytosol. enoyl-[acyl-carrier-protein] reductase (NADH) (n-C16:0) (EC 1.3.1.9), encoded by QAK_RS12650.
- H+ + Malonyl-[acyl-carrier protein] + Palmitoyl-ACP (n-C16:0ACP) -> 3-Oxooctadecanoyl-[acyl-carrier protein] + acyl carrier protein + CO2 in the cytosol. 3-oxoacyl-[acyl-carrier-protein] synthase (n-C18:0) (EC 2.3.1.41), encoded by QAK_RS12455 and (QAK_RS12655 or QAK_RS12430).
- 3-Oxooctadecanoyl-[acyl-carrier protein] + H+ + NADPH <-> (R)-3-Hydroxyoctadecanoyl-[acyl-carrier protein] + NADP+ in the cytosol. 3-oxoacyl-[acyl-carrier-protein] reductase (n-C18:0) (EC 1.1.1.100), encoded by QAK_RS12435.
- (R)-3-Hydroxyoctadecanoyl-[acyl-carrier protein] -> H2O + trans-octadec-2-enoyl-[acyl-carrier protein] in the cytosol. 3-hydroxyacyl-[acyl-carrier-protein] dehydratase (n-C18:0) (EC 4.2.1.59), no gene assigned.
- H+ + NADH + trans-octadec-2-enoyl-[acyl-carrier protein] -> NAD+ + Octadecanoyl-ACP (n-C18:0ACP) in the cytosol. enoyl-[acyl-carrier-protein] reductase (NADH) (n-C18:0) (EC 1.3.1.9), encoded by QAK_RS12650.

Genes: QAK_RS12435, QAK_RS12455, QAK_RS12655, QAK_RS12430, QAK_RS12650, QAK_RS13465

Subsystem: Fatty acid synthesis